Amino sugar and nucleotide sugar metabolism in Streptococcus equi subsp. zooepidemicus
Subsystem of KBase model GCF_000026605.1, a genome-scale metabolic model of Streptococcus equi subsp. zooepidemicus. It holds 13 reactions and 16 genes.
The model file names no subsystems; reactions are grouped by the subsystem or pathway that their identifiers have in BiGG, VMH, KEGG or MetaCyc, so a group may be only a fragment of its pathway.

1. N-Acetylneuraminate pyruvate-lyase (N-acetyl-D-mannosamine-forming), EC 2.7.1.59, 4.1.3.3, 4.2.1.66
   Neu5Ac ⇌ Pyruvate + N-Acetyl-D-mannosamine  (cytosol)
   Genes: SZO_RS08905

2. ATP:N-acyl-D-mannosamine 6-phosphotransferase, EC 2.7.1.60
   ATP + N-Acetyl-D-mannosamine ⇌ ADP + H+ + N-Acetylmannosamine 6-phosphate  (cytosol)
   Genes: SZO_RS02555 and SZO_RS08900

3. N-Acetyl-D-glucosamine 6-phosphate 2-epimerase, EC 5.1.3.9
   N-Acetyl-D-glucosamine 6-phosphate ⇌ N-Acetylmannosamine 6-phosphate  (cytosol)
   Genes: SZO_RS08955 and SZO_RS08935

4. N-Acetyl-D-glucosamine-6-phosphate amidohydrolase, EC 3.5.1.25
   H2O + N-Acetyl-D-glucosamine 6-phosphate ⇌ Acetate + D-Glucosamine phosphate  (cytosol)
   Genes: SZO_RS07870

5. D-glucosamine-6-phosphate aminohydrolase (ketol isomerizing), EC 3.5.99.6
   H2O + D-Glucosamine phosphate → NH3 + D-fructose-6-phosphate  (cytosol)
   Genes: SZO_RS06975

6. D-Glucosamine 1-phosphate 1,6-phosphomutase, EC 5.4.2.10
   D-Glucosamine1-phosphate ⇌ D-Glucosamine phosphate  (cytosol)
   Genes: SZO_RS04000

7. UDP-N-acetylmuramate:NADP+ oxidoreductase, EC 1.1.1.158, 1.3.1.98
   NADP + UDP-MurNAc ⇌ NADPH + H+ + UDP-N-acetylglucosamine enolpyruvate  (cytosol)
   Genes: SZO_RS04795

8. Phosphoenolpyruvate:UDP-N-acetyl-D-glucosamine 1-carboxyvinyl-transferase, EC 2.5.1.7
   UDP-N-acetylglucosamine + Phosphoenolpyruvate ⇌ Phosphate + UDP-N-acetylglucosamine enolpyruvate  (cytosol)
   Genes: SZO_RS06070 and SZO_RS06865

9. chitobiose N-acetylglucosaminohydrolase, EC 3.2.1.52
   H2O + Chitobiose → 2 N-Acetyl-D-glucosamine  (cytosol)
   Genes: SZO_RS06815

10. Acetyl-CoA:D-glucosamine-1-phosphate N-acetyltransferase, EC 2.3.1.157
   Acetyl-CoA + D-Glucosamine1-phosphate → CoA + H+ + N-Acetyl-D-glucosamine1-phosphate  (cytosol)
   Genes: SZO_RS02675 and SZO_RS01035

11. UTP:N-acetyl-alpha-D-glucosamine-1-phosphate uridylyltransferase, EC 2.7.7.23
   UTP + N-Acetyl-D-glucosamine1-phosphate ⇌ PPi + UDP-N-acetylglucosamine  (cytosol)
   Genes: SZO_RS02675 and SZO_RS01035

12. UDP-N-acetyl-D-glucosamine 4-epimerase, EC 5.1.3.2, 5.1.3.7
   UDP-N-acetylglucosamine ⇌ UDP-N-acetyl-D-galactosamine  (cytosol)
   Genes: SZO_RS01335 and SZO_RS05820

13. UDP-N-acetyl-D-glucosamine 2-epimerase, EC 5.1.3.14
   UDP-N-acetylglucosamine → UDP-N-acetyl-D-mannosamine  (cytosol)